MetaCyc:L-arginine degradation VI (arginase 2 pathway) in Arabidopsis thaliana
Subsystem of Model Exported from COBRA Toolbox (emilpaulitz/PCM), a genome-scale metabolic model of Arabidopsis thaliana. It holds 3 reactions and 4 genes.

reaction | equation | compartment | EC | gene rule | PMID
(spontaneous) | L-glutamic <-> H2O, water + H+, proton + (S)-1-pyrroline-5-carboxylate | chloroplast | - | - | -
L-arginine amidinohydrolase | H2O, water + L-Arginine <-> L-Ornithine + Urea | chloroplast | 3.5.3.1 | ARGAH2 | -
L-ornithine:2-oxo-acid aminotransferase | alpha-Ketoglutarate, 2-Oxoglutarate + L-Ornithine + H+, proton <-> Glutamate + L-glutamic | chloroplast | 2.6.1.13 | GRMZM2G119583_T02.CDS or GRMZM2G119583_T01.CDS or GRMZM2G005973_T01.CDS | -